Path2Models BMID000000140900: Valine, leucine and isoleucine degradation
Organism: Hyphomicrobium denitrificans (strain ATCC 51888 / DSM 1869 / NCIB 11706 / TK 0415)
22 reactions and 26 genes.
The model assigns no subsystems; reactions are grouped by the KEGG pathway of their KEGG reaction, so a group may be only a fragment of its pathway. Arrows are two-way because the pipeline did not curate directions.

- CoA + acetoacetyl-CoA(4-) ⇌ 2 acetyl-CoA(4-) in the intracellular. Acetyl-CoA:acetyl-CoA C-acetyltransferase (EC 2.3.1.16, 2.3.1.9), encoded by Hden_1404 or Hden_2771.
- H2O + 3-methylbut-2-enoyl-CoA ⇌ 3-hydroxyisovaleryl-CoA in the intracellular. 3-Hydroxyisopentyl-CoA hydro-lyase (EC 4.2.1.17), encoded by Hden_1403.
- H2O + 2-methylbut-2-enoyl-CoA ⇌ (2S,3S)-3-hydroxy-2-methylbutanoyl-CoA(4-) in the intracellular. (2S,3S)-3-Hydroxy-2-methylbutanoyl-CoA hydro-liase (EC 4.2.1.17), encoded by Hden_1403.
- H(+) + NADH(2-) + 2-methylacetoacetyl-CoA(4-) ⇌ (2S,3S)-3-hydroxy-2-methylbutanoyl-CoA(4-) + NAD(+) in the intracellular. (2S,3S)-3-hydroxy-2-methylbutanoyl-CoA:NAD+ oxidoreductase (EC 1.1.1.178, 1.1.1.35), encoded by Hden_1403.
- H(+) + NADH(2-) + Enzyme N6-(lipoyl)lysine ⇌ dihydrolipoylprotein + NAD(+) in the intracellular. enzyme N6-(dihydrolipoyl)lysine:NAD+ oxidoreductase (EC 1.8.1.4), encoded by Hden_0791 or Hden_0896 or Hden_1300 or Hden_3225 or Hden_3226 or Hden_3227 or Hden_0784 or Hden_0785 or Hden_0786 or Hden_0894 or Hden_0895.
- dihydrolipoylprotein + 2-methylbutanoyl-CoA ⇌ CoA + [Dihydrolipoyllysine-residue (2-methylpropanoyl)transferase] S-(2-methylbutanoyl)dihydrolipoyllysine in the intracellular. (S)-2-methylbutanoyl-CoA:enzyme N6-(dihydrolipoyl)lysine S-(2-methylbutanoyl)transferase (EC 2.3.1.168), encoded by Hden_0791 or Hden_0896 or Hden_1300 or Hden_3225.
- H(+) + [Dihydrolipoyllysine-residue (2-methylpropanoyl)transferase] S-(2-methylbutanoyl)dihydrolipoyllysine + Thiamine diphosphate ⇌ 2-Methyl-1-hydroxybutyl-TPP + Enzyme N6-(lipoyl)lysine in the intracellular. R07604 (EC 1.2.4.4), encoded by Hden_0791 or Hden_0896 or Hden_1300 or Hden_3225.
- 2 H(+) + (S)-3-methyl-2-oxovalerate + Thiamine diphosphate ⇌ CO(2) + 2-Methyl-1-hydroxybutyl-TPP in the intracellular. R07603 (EC 1.2.4.4), encoded by Hden_0791 or Hden_0896 or Hden_1300 or Hden_3225.
- 3-hydroxy-2-isobutyrate + NAD(+) ⇌ H(+) + NADH(2-) + (S)-methylmalonate semialdehyde in the intracellular. 3-Hydroxy-2-methylpropanoate:NAD+ oxidoreductase (EC 1.1.1.31, 1.1.1.35), encoded by Hden_1403 or Hden_1858 or MetaCyc_GIWL_1880_MONOMER.
- H2O + NAD(+) + (S)-methylmalonate semialdehyde ⇌ 2 H(+) + NADH(2-) + methylmalonate(2-) in the intracellular. (S)-Methylmalonate semialdehyde:NAD+ oxidoreductase (EC 1.2.1.3), encoded by Hden_2315.
- H(+) + NADH(2-) + NH4(+) + 4-methyl-2-oxopentanoate ⇌ L-leucine zwitterion + H2O + NAD(+) in the intracellular. L-leucine:NAD+ oxidoreductase (deaminating) (EC 1.4.1.9), encoded by Hden_2496.
- 4-methyl-2-oxopentanoate + L-glutamate ⇌ L-leucine zwitterion + 2-oxoglutarate in the intracellular. L-Leucine:2-oxoglutarate aminotransferase (EC 2.6.1.42, 2.6.1.6, 2.6.1.67), encoded by Hden_2496 or MetaCyc_GIWL_2531_MONOMER.
- 3-methyl-2-oxobutanoate + L-glutamate ⇌ L-valine zwitterion + 2-oxoglutarate in the intracellular. L-Valine:2-oxoglutarate aminotransferase (EC 2.6.1.42, 2.6.1.6), encoded by Hden_2496 or MetaCyc_GIWL_2531_MONOMER.
- 2-oxoglutarate + L-isoleucine zwitterion ⇌ (S)-3-methyl-2-oxovalerate + L-glutamate in the intracellular. L-Isoleucine:2-oxoglutarate aminotransferase (EC 2.6.1.42, 2.6.1.67), encoded by Hden_2496 or MetaCyc_GIWL_2531_MONOMER.
- H2O + L-isoleucine zwitterion + dioxygen ⇌ NH4(+) + hydrogen peroxide + (S)-3-methyl-2-oxovalerate in the intracellular. L-Isoleucine:oxygen oxidoreductase (deaminating) (EC 1.4.3.2), encoded by Hden_2496.
- H(+) + NADH(2-) + NH4(+) + 3-methyl-2-oxobutanoate ⇌ L-valine zwitterion + H2O + NAD(+) in the intracellular. L-Valine:NAD+ oxidoreductase(deaminating) (EC 1.4.1.23, 1.4.1.9), encoded by Hden_2496.
- 2-oxoglutarate + (S)-3-aminoisobutyric acid zwitterion ⇌ L-glutamate + (S)-methylmalonate semialdehyde in the intracellular. L-3-amino-isobutanoate:2-oxoglutarate aminotransferase (EC 2.6.1.22), encoded by MetaCyc_GIWL_983_MONOMER.
- L-alanine zwitterion + (S)-methylmalonate semialdehyde ⇌ (S)-3-aminoisobutyric acid zwitterion + pyruvate in the intracellular. L-Alanine:3-oxopropanoate aminotransferase (EC 2.6.1.18), encoded by Hden_0971.
- succinyl-CoA(5-) ⇌ (R)-methylmalonyl-CoA(5-) in the intracellular. (R)-Methylmalonyl-CoA CoA-carbonylmutase (EC 5.4.99.2), encoded by Hden_2554 or Hden_2560.
- (R)-methylmalonyl-CoA(5-) ⇌ (S)-methylmalonyl-CoA(5-) in the intracellular. Methylmalonyl-CoA epimerase (EC 5.1.99.1), encoded by Hden_1926.
- H(+) + (S)-methylmalonyl-CoA(5-) + ADP + phosphate ⇌ ATP + bicarbonate + propionyl-CoA(4-) in the intracellular. Propanoyl-CoA:carbon-dioxide ligase (ADP-forming) (EC 6.4.1.3), encoded by Hden_1501 or Hden_2237.
- H2O + methacrylyl-CoA ⇌ (S)-3-hydroxyisobutyryl-CoA in the intracellular. (S)-3-Hydroxyisobutyryl-CoA hydro-lyase (EC 4.2.1.17), encoded by Hden_1403.

Genes: Hden_0791, Hden_0896, Hden_1300, Hden_3225, Hden_3226, Hden_3227, Hden_0784, Hden_0785, Hden_0786, Hden_0894, Hden_0895, Hden_1404, Hden_2771, Hden_1403, Hden_2496, MetaCyc_GIWL_2531_MONOMER, Hden_1858, MetaCyc_GIWL_1880_MONOMER, Hden_2554, Hden_2560, Hden_1926, Hden_1501, Hden_2237, Hden_2315, Hden_0971, MetaCyc_GIWL_983_MONOMER